CMP phosphorylation in Brevundimonas naejangsanensis
Subsystem of Brevundimonas-naejangsanensis (paromita98/RECONSTRUCTION-OF-GENOME-SCALE-METABOLIC-MODEL), a genome-scale metabolic model of Brevundimonas naejangsanensis. It holds 14 reactions and 3 genes.

reaction | equation | compartment | EC | gene rule | PMID
rxn00107_c0: ATP:2'-deoxy-5-hydroxymethylcytidine-5'-diphosphate phosphotransferase | ATP + 2'-Deoxy-5-hydroxymethylcytidine-5'-diphosphate <-> ADP + 2'-Deoxy-5-hydroxymethylcytidine-5'-triphosphate | cytosol | 2.7.4.6 | NZ_CP032707_1_12503_12087 | -
rxn00117_c0: ATP:UDP phosphotransferase | ATP + UDP <-> ADP + UTP | cytosol | 2.7.4.6 | NZ_CP032707_1_12503_12087 | -
rxn00237_c0: ATP:GDP phosphotransferase | ATP + GDP <-> ADP + GTP | cytosol | 2.7.4.6 | NZ_CP032707_1_12503_12087 | -
rxn00238_c0: ATP:nucleoside-diphosphate phosphotransferase | ATP + NDP <-> ADP + NTP | cytosol | 2.7.4.6 | NZ_CP032707_1_12503_12087 | -
rxn00364_c0: ATP:CMP phosphotransferase | H+ + ATP + CMP -> ADP + CDP | cytosol | 2.7.4.22, 2.7.4.14, 2.7.4.5 | NZ_CP032707_1_1672110_1672742 or NZ_CP032707_1_2872994_2872260 | -
rxn00409_c0: ATP:CDP phosphotransferase | ATP + CDP <-> ADP + CTP | cytosol | 2.7.4.6 | NZ_CP032707_1_12503_12087 | -
rxn00515_c0: ATP:IDP phosphotransferase | ATP + IDP <-> ADP + ITP | cytosol | 2.7.4.6 | NZ_CP032707_1_12503_12087 | -
rxn00839_c0: ATP:dADP phosphotransferase | ATP + dADP <-> ADP + dATP | cytosol | 2.7.4.6 | NZ_CP032707_1_12503_12087 | -
rxn01219_c0: ATP:dCMP phosphotransferase | H+ + ATP + dCMP <-> ADP + dCDP | cytosol | 2.7.4.22, 2.7.4.14, 2.7.4.5 | NZ_CP032707_1_1672110_1672742 or NZ_CP032707_1_2872994_2872260 | -
rxn01673_c0: ATP:dCDP phosphotransferase | ATP + dCDP <-> ADP + dCTP | cytosol | 2.7.4.6 | NZ_CP032707_1_12503_12087 | -
rxn01353_c0: ATP:dGDP phosphotransferase | ATP + dGDP <-> ADP + dGTP | cytosol | 2.7.4.6 | NZ_CP032707_1_12503_12087 | -
rxn01512_c0: ATP:dTDP phosphotransferase | ATP + dTDP <-> ADP + TTP | cytosol | 2.7.4.6 | NZ_CP032707_1_12503_12087 | -
rxn01678_c0: ATP:dUDP phosphotransferase | ATP + dUDP <-> ADP + dUTP | cytosol | 2.7.4.6 | NZ_CP032707_1_12503_12087 | -
rxn02517_c0: ATP:dIDP phosphotransferase | ATP + dIDP <-> ADP + dITP | cytosol | 2.7.4.6 | NZ_CP032707_1_12503_12087 | -